One subsystem of 78344.0 (lanl/friendlyNets), a genome-scale metabolic model of Bifidobacterium pullorum subsp. gallinarum: 17 reactions and 15 genes.
The model file names no subsystems; reactions are grouped by the subsystem or pathway that their identifiers have in BiGG, VMH, KEGG or MetaCyc, so a group may be only a fragment of its pathway.

reaction | equation | compartment | EC | gene rule | PMID
(1S,2R)-1-C-(indol-3-yl)glycerol 3-phosphate D-glyceraldehyde-3-phosphate-lyase | Indoleglycerol phosphate <=> Glyceraldehyde3-phosphate + indol | cytosol | 4.1.2.8, 4.2.1.20 | WP_129237384.1 and WP_129238333.1 | -
L-serine hydro-lyase (adding indole; L-tryptophan-forming) | L-Serine + indol => L-Tryptophan + H2O | cytosol | 4.2.1.122, 4.2.1.20 | WP_129237384.1 and WP_129238333.1 | -
L-arogenate:NADP+ oxidoreductase | Pretyrosine + NADP => L-Tyrosine + NADPH + CO2 | cytosol | 1.3.1.78, 1.3.1.79 | WP_129238284.1 | -
ATP:shikimate 3-phosphotransferase | Shikimate + ATP => 3-phosphoshikimate + ADP + H+ | cytosol | 2.7.1.71 | WP_129237237.1 | -
Phosphoenolpyruvate:3-phosphoshikimate 5-O-(1-carboxyvinyl)-transferase | Phosphoenolpyruvate + 3-phosphoshikimate <=> Phosphate + 5-O--1-Carboxyvinyl-3-phosphoshikimate | cytosol | 2.5.1.19 | WP_164999745.1 | -
5-O-(1-Carboxyvinyl)-3-phosphoshikimate phosphate-lyase (chorismate-forming) | 5-O--1-Carboxyvinyl-3-phosphoshikimate => Phosphate + Chorismate | cytosol | 4.2.3.5 | WP_129237236.1 | -
Chorismate pyruvate-lyase (amino-accepting) | Chorismate + L-Glutamine => Anthranilate + Pyruvate + L-Glutamate + H+ | cytosol | 4.1.3.27 | WP_129237695.1 and WP_129237694.1 | -
N-(5-Phospho-D-ribosyl)anthranilate:pyrophosphate phosphoribosyl-transferase | Anthranilate + PRPP => N-5-phosphoribosyl-anthranilate + PPi + H+ | cytosol | 2.4.2.18 | WP_129238293.1 | -
Chorismate pyruvatemutase | Chorismate => Prephenate | cytosol | 5.4.99.5 | WP_129236821.1 or WP_240685282.1 | -
Prephenate:NAD+ oxidoreductase(decarboxylating) | Prephenate + NAD => p-hydroxyphenylpyruvate + NADH + CO2 | cytosol | 1.3.1.12 | WP_164999745.1 | -
prephenate hydro-lyase (decarboxylating; phenylpyruvate-forming) | H+ + Prephenate => Phenylpyruvate + H2O + CO2 | cytosol | 4.2.1.51, 4.2.1.91 | WP_129236821.1 or WP_240685282.1 | -
chorismate pyruvate-lyase (amino-accepting; anthranilate-forming) | NH3 + Chorismate => H2O + Pyruvate + H+ + Anthranilate | cytosol | 4.1.3.27 | WP_129237695.1 and WP_129237694.1 | -
Shikimate:NADP+ 3-oxidoreductase | NADP + Shikimate <=> 3-Dehydroshikimate + NADPH + H+ | cytosol | 1.1.1.25, 1.1.1.282 | WP_129237337.1 | -
Phosphoenolpyruvate:D-erythrose-4-phosphate C-(1-carboxyvinyl)transferase (phosphate hydrolysing, 2-carboxy-2-oxoethyl-forming) | H2O + Phosphoenolpyruvate + D-Erythrose4-phosphate => Phosphate + DAHP | cytosol | 2.5.1.54, 4.1.2.15 | WP_129238016.1 or WP_129238015.1 | -
2-Dehydro-3-deoxy-D-arabino-heptonate 7-phosphate phosphate-lyase (cyclyzing) | DAHP => 5-Dehydroquinate + Phosphate | cytosol | 4.2.3.4 | WP_129237237.1 | -
3-Dehydroquinate hydro-lyase | 5-Dehydroquinate => H2O + 3-Dehydroshikimate | cytosol | 4.2.1.10 | WP_043168956.1 | -
L-arogenate:NAD+ oxidoreductase | NAD + Pretyrosine => NADH + CO2 + L-Tyrosine | cytosol | 1.3.1.43, 1.3.1.79 | WP_129238284.1 | -

Genes: WP_129237384.1, WP_129238333.1, WP_129238284.1, WP_129237237.1, WP_164999745.1, WP_129237695.1, WP_129237694.1, WP_129236821.1, WP_240685282.1, WP_129237337.1, WP_129237236.1, WP_129238293.1, WP_043168956.1, WP_129238016.1, WP_129238015.1

Subsystem: Phenylalanine, tyrosine and tryptophan biosynthesis